A KEGG organism pathway
Organism: Lysinibacillus sp. 2017 (Prokaryotes > Bacteria > Bacilli > Lysinibacillus)
The steps and any description are KEGG's general ones. This genome's genes are matched to them by orthology.

Reaction sequence 1
1) Acetyl-CoA + Oxaloacetate <=> Citrate. Citrate + CoA <=> Acetyl-CoA + H2O + Oxaloacetate (R00351, EC 2.3.3.1). Catalysed by citrate synthase: DCE79_13315.
2) Citrate <=> Isocitrate. Citrate <=> cis-Aconitate + H2O (R01325, EC 4.2.1.3). Catalysed by aconitate hydratase: acnA (DCE79_09260). Then: Isocitrate <=> cis-Aconitate + H2O (R01900, EC 4.2.1.3). Catalysed by aconitate hydratase: acnA. Alternatively: Citrate <=> Isocitrate (R01324, EC 4.2.1.3). Catalysed by aconitate hydratase: acnA.
3) Isocitrate => 2-Oxoglutarate. Isocitrate + NADP+ <=> Oxalosuccinate + NADPH + H+ (R01899, EC 1.1.1.42). Catalysed by isocitrate dehydrogenase: DCE79_13310. Then: Oxalosuccinate <=> 2-Oxoglutarate + CO2 (R00268, EC 1.1.1.42). Catalysed by isocitrate dehydrogenase: DCE79_13310. Alternatively: Isocitrate + NADP+ <=> 2-Oxoglutarate + CO2 + NADPH + H+ (R00267, EC 1.1.1.42). Catalysed by isocitrate dehydrogenase: DCE79_13310.
4) 2-Oxoglutarate + Enzyme N6-(lipoyl)lysine => [Dihydrolipoyllysine-residue succinyltransferase] S-succinyldihydrolipoyllysine. 2-Oxoglutarate + Thiamin diphosphate <=> 3-Carboxy-1-hydroxypropyl-ThPP + CO2 (R00621, EC 1.2.4.2). Catalysed by 2-oxoglutarate dehydrogenase E1 component: DCE79_08755. Then: 3-Carboxy-1-hydroxypropyl-ThPP + Enzyme N6-(lipoyl)lysine <=> [Dihydrolipoyllysine-residue succinyltransferase] S-succinyldihydrolipoyllysine + Thiamin diphosphate (R03316, EC 1.2.4.2). Catalysed by 2-oxoglutarate dehydrogenase E1 component: DCE79_08755. Alternatively: 2-Oxoglutarate + Enzyme N6-(lipoyl)lysine <=> [Dihydrolipoyllysine-residue succinyltransferase] S-succinyldihydrolipoyllysine + CO2 (R01700, EC 1.2.4.2). Catalysed by 2-oxoglutarate dehydrogenase E1 component: DCE79_08755.
5) [Dihydrolipoyllysine-residue succinyltransferase] S-succinyldihydrolipoyllysine <=> Succinyl-CoA + Enzyme N6-(dihydrolipoyl)lysine. Succinyl-CoA + Enzyme N6-(dihydrolipoyl)lysine <=> CoA + [Dihydrolipoyllysine-residue succinyltransferase] S-succinyldihydrolipoyllysine (R02570, EC 2.3.1.61). Catalysed by 2-oxoglutarate dehydrogenase E2 component (dihydrolipoamide succinyltransferase): DCE79_08760.
6) Enzyme N6-(dihydrolipoyl)lysine <=> Enzyme N6-(lipoyl)lysine. Enzyme N6-(dihydrolipoyl)lysine + NAD+ <=> Enzyme N6-(lipoyl)lysine + NADH + H+ (R07618, EC 1.8.1.4). Catalysed by dihydrolipoyl dehydrogenase: lpdA (DCE79_10975), lpdA (DCE79_06205), lpdA (DCE79_03630).
Alternative to steps 4-5: 2-Oxoglutarate <=> Succinyl-CoA. 2 Reduced ferredoxin + Succinyl-CoA + CO2 + 2 H+ <=> 2 Oxidized ferredoxin + 2-Oxoglutarate + CoA (R01197, EC 1.2.7.11, 1.2.7.3). Catalysed by 2-oxoglutarate/2-oxoacid ferredoxin oxidoreductase subunit alpha: DCE79_04910; 2-oxoglutarate/2-oxoacid ferredoxin oxidoreductase subunit beta: DCE79_04915.
7) Succinyl-CoA <=> Succinate. ATP + Succinate + CoA <=> ADP + Orthophosphate + Succinyl-CoA (R00405, EC 6.2.1.5). Catalysed by succinyl-CoA synthetase alpha subunit: DCE79_04310; succinyl-CoA synthetase beta subunit: DCE79_04305. Alternatively: Succinyl-CoA + Acetate <=> Acetyl-CoA + Succinate (R10343, EC 2.8.3.18). Catalysed by succinyl-CoA:acetate CoA-transferase: DCE79_17015, DCE79_04090.
8) Succinate <=> Fumarate. Quinone + Succinate <=> Hydroquinone + Fumarate (R02164, EC 1.3.5.1). Catalysed by succinate dehydrogenase flavoprotein subunit: DCE79_12980; succinate dehydrogenase iron-sulfur subunit: DCE79_12975; succinate dehydrogenase cytochrome b subunit: DCE79_12985.
9) Fumarate <=> (S)-Malate. (S)-Malate <=> Fumarate + H2O (R01082, EC 4.2.1.2). Catalysed by fumarate hydratase, class I: DCE79_15895; fumarate hydratase, class II: fumC (DCE79_01185).
10) (S)-Malate => Oxaloacetate. (S)-Malate + NAD+ <=> Oxaloacetate + NADH + H+ (R00342, EC 1.1.1.37). Catalysed by malate dehydrogenase: mdh (DCE79_07525), mdh (DCE79_13305). Alternatively: (S)-Malate + Quinone <=> Oxaloacetate + Hydroquinone (R00361, EC 1.1.5.4). Catalysed by malate dehydrogenase (quinone): DCE79_18130.

Reaction sequence 2
1) Pyruvate + Thiamin diphosphate => 2-(alpha-Hydroxyethyl)thiamine diphosphate. Pyruvate + Thiamin diphosphate <=> 2-(alpha-Hydroxyethyl)thiamine diphosphate + CO2 (R00014, EC 1.2.4.1). Catalysed by pyruvate dehydrogenase E1 component subunit alpha: pdhA (DCE79_03615); pyruvate dehydrogenase E1 component subunit beta: DCE79_03620.
2) 2-(alpha-Hydroxyethyl)thiamine diphosphate + Enzyme N6-(lipoyl)lysine <=> [Dihydrolipoyllysine-residue acetyltransferase] S-acetyldihydrolipoyllysine + Thiamin diphosphate (R03270, EC 1.2.4.1). Catalysed by pyruvate dehydrogenase E1 component subunit alpha: pdhA; pyruvate dehydrogenase E1 component subunit beta: DCE79_03620.
3) [Dihydrolipoyllysine-residue acetyltransferase] S-acetyldihydrolipoyllysine <=> Acetyl-CoA + Enzyme N6-(dihydrolipoyl)lysine. Acetyl-CoA + Enzyme N6-(dihydrolipoyl)lysine <=> CoA + [Dihydrolipoyllysine-residue acetyltransferase] S-acetyldihydrolipoyllysine (R02569, EC 2.3.1.12). Catalysed by pyruvate dehydrogenase E2 component (dihydrolipoyllysine-residue acetyltransferase): DCE79_03625.
Alternative to steps 1-3: Pyruvate => Acetyl-CoA. Pyruvate + CoA + NAD+ <=> Acetyl-CoA + CO2 + NADH + H+ (R00209, EC 1.2.1.104). Catalysed by pyruvate dehydrogenase E1 component subunit alpha: pdhA; pyruvate dehydrogenase E1 component subunit beta: DCE79_03620; dihydrolipoyl dehydrogenase: lpdA; pyruvate dehydrogenase E2 component (dihydrolipoyllysine-residue acetyltransferase): DCE79_03625. Alternatively: 2 Reduced ferredoxin + Acetyl-CoA + CO2 + 2 H+ <=> 2 Oxidized ferredoxin + Pyruvate + CoA (R01196, EC 1.2.7.11). Catalysed by 2-oxoglutarate/2-oxoacid ferredoxin oxidoreductase subunit alpha: DCE79_04910; 2-oxoglutarate/2-oxoacid ferredoxin oxidoreductase subunit beta: DCE79_04915.
4) Enzyme N6-(dihydrolipoyl)lysine <=> Enzyme N6-(lipoyl)lysine. Reaction R07618 (lpdA), as in step 6 of reaction sequence 1.

Further reactions
Oxaloacetate => Phosphoenolpyruvate. ATP + Oxaloacetate <=> ADP + Phosphoenolpyruvate + CO2 (R00341, EC 4.1.1.49). Catalysed by phosphoenolpyruvate carboxykinase (ATP): pckA (DCE79_13775).
Pyruvate => Oxaloacetate. ATP + Pyruvate + HCO3- <=> ADP + Orthophosphate + Oxaloacetate (R00344, EC 6.4.1.1). Catalysed by pyruvate carboxylase: pyc (DCE79_03720).

The pathway described above: Citrate cycle (TCA cycle) - Lysinibacillus sp. 2017
KEGG pathway lyz00020
Class: Metabolism > Carbohydrate metabolism

Modules complete in this genome
Citrate cycle, first carbon oxidation, oxaloacetate => 2-oxoglutarate (M00010)
Citrate cycle, second carbon oxidation, 2-oxoglutarate => oxaloacetate (M00011)
Gluconeogenesis, oxaloacetate => fructose-6P (M00003)
Citrate cycle (TCA cycle, Krebs cycle) (M00009)
Pyruvate oxidation, pyruvate => acetyl-CoA (M00307)
